Sulfur relay system - Methanobrevibacter sp. AbM4
KEGG pathway meb04122
Organism: Methanobrevibacter sp. AbM4 (Prokaryotes > Archaea > Methanobacteriota > Methanobrevibacter)
Genes are placed on KEGG's reference pathway by orthology. The organism may not use every step.
Class: Genetic Information Processing > Folding, sorting and degradation

[Interactions and regulation (reference wiring, genes placed by orthology)]
  nifS activates moeB.
  nifS activates thiI.

[Genes]
  nifS (Abm4_1184): cysteine desulfurase NifS [K04487; EC 2.8.1.7]
  moaE (Abm4_0770): molybdenum cofactor biosynthesis protein E MoaE [K03635; EC 2.8.1.12]
  moaA (Abm4_0135): molybdopterin cofactor biosynthesis protein A MoaA [K03639; EC 4.1.99.22]
  moeB (Abm4_0169): molybdopterin biosynthesis protein MoeB [K21029; EC 2.7.7.80]
  moaC (Abm4_0535): molybdenum cofactor biosynthesis protein C MoaC [K03637; EC 4.6.1.17]
  moaB (Abm4_1327): molybdenum cofactor biosynthesis protein B MoaB [K03638; EC 2.7.7.75]
  thiI (Abm4_0262): thiamine biosynthesis ATP pyrophosphatase ThiI [K03151; EC 2.8.1.4]
  thiS (Abm4_1423): thiamine biosynthesis protein ThiS [K03154]
